One subsystem of AGORA2 Helicobacter pylori GAM249T, a genome-scale metabolic model of Helicobacter pylori GAM249T, version 2.01: 19 reactions and 8 genes.
Reactions are grouped by the subsystem they have in other AGORA2 strains.

1. S-adenosylmethione:2-demthylmenaquinone methyltransferase (menaquinone 8)
   2-Demethylmenaquinone 8 + S-Adenosyl-L-methionine ⇌ S-Adenosyl-L-homocysteine + proton + Menaquinone 8  (cytoplasm)
   Genes: 1159038.3.1461.peg
   MetaNetX MNXR68360

2. Chorismate dehydratase
   chorismate → 3-[(1-Carboxyvinyl)oxy]benzoate + Water  (cytoplasm)
   Genes: 1159038.3.91.peg

3. Aminodeoxyfutalosine synthase
   3-[(1-Carboxyvinyl)oxy]benzoate + S-Adenosyl-L-methionine + Water → 6-Amino-6-deoxyfutalosine + Bicarbonate + L-methionine  (cytoplasm)
   Genes: 1159038.3.1202.peg

4. Aminodeoxyfutalosine deaminase
   6-Amino-6-deoxyfutalosine + Water → Futalosinate + Ammonium  (cytoplasm)
   Genes: 1159038.3.429.peg

5. Futalosine hydrolase
   Futalosinate + Water → Dehypoxanthine futalosinate + Hypoxanthine  (cytoplasm)
   Genes: 1159038.3.429.peg

6. Dehypoxanthine futalosine:S-adenosyl-L-methionine oxidoreductase (cyclizing)
   S-Adenosyl-L-methionine + Dehypoxanthine futalosinate → Cyclic dehypoxanthine futalosine + 5-Deoxyadenosine + proton + L-methionine  (cytoplasm)
   Genes: 1159038.3.1200.peg

7. 1,4-dihydroxy-6-naphthoate synthase (predicted reaction)
   Cyclic dehypoxanthine futalosine → 1,4-dihydroxy-6-naphthoate + D-Glyceraldehyde  (cytoplasm)
   Genes: 1159038.3.990.peg

8. 1,4-dihydroxy-6-naphthoate octaprenyltransferase (predicted reaction)
   1,4-dihydroxy-6-naphthoate + proton + all-trans-Octaprenyl diphosphate → 2-Demethylmenaquinol 8 + Carbon dioxide + Diphosphate  (cytoplasm)
   Genes: 1159038.3.209.peg or 1159038.3.1512.peg

9. S-adenosylmethione:2-demthylmenaquinole methyltransferase (menaquinone 8), EC 2.1.1.163
   2-Demethylmenaquinol 8 + S-Adenosyl-L-methionine → S-Adenosyl-L-homocysteine + proton + Menaquinol 8  (cytoplasm)
   MetaNetX MNXR710

10. Aminodeoxyfutalosine nucleosidase
   6-Amino-6-deoxyfutalosine + Water → Adenine + Dehypoxanthine futalosinate + proton  (cytoplasm)
   Genes: 1159038.3.429.peg

11. Chorismate pyruvate lyase, EC 4.1.3.40
   chorismate → 4-hydroxybenzoate + Pyruvate  (cytoplasm)
   MetaNetX MNXR1161

12. Hydroxybenzoate octaprenyltransferase, EC 2.5.1.39
   4-hydroxybenzoate + all-trans-Octaprenyl diphosphate → 3-Octaprenyl-4-hydroxybenzoate + Diphosphate  (cytoplasm)
   MetaNetX MNXR55621

13. Octaprenyl-hydroxybenzoate decarboxylase, EC 4.1.1.-
   3-Octaprenyl-4-hydroxybenzoate + proton → 2-Octaprenylphenol + Carbon dioxide  (cytoplasm)
   MetaNetX MNXR3978

14. 2-Octaprenylphenol hydroxylase (anaerobic)
   2-Octaprenylphenol + 2 ATP + 3 Water + Nicotinamide adenine dinucleotide → 2-Octaprenyl-6-hydroxyphenol + 2 ADP + 3 proton + Nicotinamide adenine dinucleotide - reduced + 2 hydrogenphosphate  (cytoplasm)
   MetaNetX MNXR3981

15. 2-octaprenyl-6-hydroxyphenol methylase, EC 2.1.1.222, 2.1.1.64
   2-Octaprenyl-6-hydroxyphenol + S-Adenosyl-L-methionine → 2-Octaprenyl-6-methoxyphenol + S-Adenosyl-L-homocysteine + proton  (cytoplasm)
   MetaNetX MNXR3953

16. 2-octaprenyl-6-methoxyphenol hydroxylase (anaerobic), EC 1.14.13.-
   2-Octaprenyl-6-methoxyphenol + 2 ATP + 3 Water + Nicotinamide adenine dinucleotide → 2-Octaprenyl-6-methoxy-1,4-benzoquinol + 2 ADP + 3 proton + Nicotinamide adenine dinucleotide - reduced + 2 hydrogenphosphate  (cytoplasm)

17. 2-Octaprenyl-6-methoxy-benzoquinol methylase, EC 2.1.1.201
   2-Octaprenyl-6-methoxy-1,4-benzoquinol + S-Adenosyl-L-methionine → 2-Octaprenyl-3-methyl-6-methoxy- 1,4-benzoquinol + S-Adenosyl-L-homocysteine + proton  (cytoplasm)
   MetaNetX MNXR69584

18. 2-Octaprenyl-3-methyl-6-methoxy-1,4-benzoquinol hydroxylase (anaerobic), EC 1.14.13.-
   2-Octaprenyl-3-methyl-6-methoxy- 1,4-benzoquinol + 2 ATP + 3 Water + Nicotinamide adenine dinucleotide → 2-Octaprenyl-3-methyl-5-hydroxy-6-methoxy-1,4-benzoquinol + 2 ADP + 3 proton + Nicotinamide adenine dinucleotide - reduced + 2 hydrogenphosphate  (cytoplasm)
   MetaNetX MNXR69587

19. 3-Dimethylubiquinonol 3-methyltransferase, EC 2.1.1.64
   2-Octaprenyl-3-methyl-5-hydroxy-6-methoxy-1,4-benzoquinol + S-Adenosyl-L-methionine → S-Adenosyl-L-homocysteine + proton + Ubiquinol-8  (cytoplasm)
   MetaNetX MNXR1632

Genes: 1159038.3.429.peg, 1159038.3.1202.peg, 1159038.3.1461.peg, 1159038.3.91.peg, 1159038.3.209.peg, 1159038.3.1512.peg, 1159038.3.990.peg, 1159038.3.1200.peg

Subsystem: Ubiquinone and other terpenoid-quinone biosynthesis